Cup4G11_base (Unsaif/metabolic_modelling_advancements): genome-scale metabolic model of an organism or community that the file does not name
File Cup4G11_base.xml.gz in the GitHub repository Unsaif/metabolic_modelling_advancements.

The model has 2215 reactions, 1492 metabolites and 1293 genes. Metabolites by compartment: cytosol 970, periplasm 300, extracellular space 222.
The model file names no subsystems; reactions are grouped by the subsystem or pathway that their identifiers have in BiGG, VMH, KEGG or MetaCyc, so a group may be only a fragment of its pathway.

Subsystems (reactions, genes):
- Exchange and demand reactions: 223, 0
- Transport, Inner Membrane: 214, 150
- Glycerophospholipid metabolism: 192, 30
- Transport, Outer Membrane Porin: 164, 7
- Cofactor and Prosthetic Group Biosynthesis: 137, 137
- Cell Envelope Biosynthesis: 115, 58
- Alternate Carbon Metabolism: 108, 124
- Nucleotide Salvage Pathway: 100, 84
- Transport: 87, 101
- Membrane Lipid Metabolism: 54, 53
- Inorganic Ion Transport and Metabolism: 46, 41
- Transport, extracellular: 42, 32
- Lipopolysaccharide Biosynthesis / Recycling: 42, 34
- Arginine and proline metabolism: 40, 47
- Murein Recycling: 29, 23
- Transport, Outer Membrane: 27, 10
- Oxidative Phosphorylation: 26, 43
- Reactions with no subsystem: 25, 22
- PHAs Metabolism: 24, 3
- Purine and Pyrimidine Biosynthesis: 22, 23
- Valine, leucine, and isoleucine metabolism: 21, 30
- Tyrosine, Tryptophan, and Phenylalanine Metabolism: 21, 34
- Methionine Metabolism: 19, 18
- Glycolysis / Gluconeogenesis: 18, 23
- Lysine metabolism: 17, 11
- Aromatic Compounds Degradation, Toluene Pathway: 17, 10
- Histidine metabolism: 17, 25
- Aromatic Compounds Degradation, B Ketoadipate pathway: 14, 20
- Cysteine Metabolism: 13, 22
- Threonine and Lysine Metabolism: 13, 24
- Folate Metabolism: 13, 15
- Pentose phosphate pathway: 13, 14
- Aromatic Compound degradation: 12, 10
- Murein Biosynthesis: 12, 12
- Citric Acid Cycle: 12, 22
- Pyruvate metabolism: 11, 22
- Glycine and Serine Metabolism: 11, 22
- Alanine and Aspartate Metabolism: 10, 19
- Carbohydrates and related molecules: 10, 7
- Nitrogen metabolism: 9, 9
- Amino acids and related molecules: 9, 6
- Valine, leucine and isoleucine degradation: 7, 8
- Phosphate and sulfur: 7, 1
- Glutamate metabolism: 7, 9
- 4 hydroxyphenylacetate catabolism: 6, 8
- Tyrosine metabolism: 6, 9
- Lipids: 6, 6
- Vitamins and Cofactor Biosynthesis: 6, 4
- Anaplerotic Reactions: 6, 11
- Sulfur metabolism: 4, 5
- Methylglyoxal Metabolism: 4, 7
- Central Metabolism: 4, 6
- Putative Transporters: 4, 3
- Glyoxylate Metabolism: 4, 5
- Glycine, serine, alanine, and threonine metabolism: 4, 4
- NAD Metabolism: 4, 3
- Aromatic Acid Breakdown: 3, 2
- Fatty Acid Degradation: 3, 6
- Riboflavin metabolism: 3, 6
- Propanoate metabolism: 3, 9
- Nucleotides and nucleic acids: 3, 3
- Lysine biosynthesis: 3, 2
- TCA cycle: 3, 6
- ATP-driven transport: 3, 12
- Other Amino Acid Metabolism: 3, 5
- Nucleotides: 3, 3
- Pyrimidine catabolism: 3, 1
- Fatty acid activation: 3, 5
- Fructose and mannose metabolism: 3, 2
- Energy Metabolism: 3, 3
- Glyoxylate and dicarboxylate metabolism: 3, 9
- Mannan Metabolism: 3, 1
- Phenylalanine metabolism: 3, 6
- Glycolysis: 2, 2
- Purine synthesis: 2, 1
- Amino Acid Metabolism: 2, 3
- Glycerolipid metabolism: 2, 4
- Redox Metabolism: 2, 2
- Glycine, serine and threonine metabolism: 2, 5
- Alternate Carbon and Nitrogen source, Amines and Polyamines Metabolism: 2, 2
- Butanoate metabolism: 2, 3
- Transport, ABC system: 2, 9
- cyanophycin metabolism: 2, 1
- Pyrimidine metabolism: 2, 1
- Folate biosynthesis: 2, 1
- Wood Ljungadhl Pathway: 2, 1
- Glucan Metabolism: 2, 1
- Glutathione metabolism: 2, 5
- Channel-type facilitator: 2, 6
- Biomass and maintenance functions: 2, 3
- Gluconeogenesis: 2, 3
- Respiration: 2, 2
- Pentose and glucuronate interconversions: 2, 1
- Benzoate degradation: 1, 2
- Urea cycle and metabolism of amino groups: 1, 1
- Aminosugars metabolism: 1, 0
- Pyruvate Met: 1, 1
- Coenzymes and prosthetic groups: 1, 0
- Purine metabolism (De novo): 1, 2
- Stickland Reaction: 1, 1
- Starch and sucrose metabolism: 1, 1
- Cellulose Metabolism: 1, 0
- Purine metabolism: 1, 1
- Phenylacetyl-CoA pathway: 1, 3
- Methane metabolism: 1, 7
- Membrane bioenergetics: 1, 0
- Membrane Metabolism: 1, 0
- Calvin cycle/Pentose phosphate pathway: 1, 1
- Terpenoid backbone biosynthesis: 1, 2
- Citrate cycle (TCA cycle): 1, 1
- Laminarine Metabolism: 1, 1
- Nucleotide Metabolism: 1, 1
- Polyprenyl Metabolism: 1, 1
- Photosynthesis: 1, 1
- 1 2 Propanediol Catabolism: 1, 1
- Inositol Metabolism: 1, 1
- Other: 1, 0
- ORN transport: 1, 4
- Fatty Acid Metabolism: 1, 1
- Vitamin B6 metabolism: 1, 1
- Pyridoxine Metabolism: 1, 1
- Secondary transporters: 1, 1
- Alanine, aspartate and glutamate metabolism: 1, 1
- Oxidoreduction of electron transfer metabolites: 1, 1
- SUCC transport: 1, 1
- Cofactor and Prosthetic Group Metabolism: 1, 4
- Tryptophan metabolism: 1, 8
- UREA CYCLE: 1, 3
- Cofactor and Prosthetic Group Biosynthesis, Thiamine Metabolism: 1, 0

Biomass reaction Biomass reaction: 0.000215957 10-Formyltetrahydrofolate + 0.497466 L-Alanine + 0.000215957 S-Adenosyl-L-methionine + 0.286451 L-Arginine + 0.233442 L-Asparagine + 0.233442 L-Aspartate + 52.4155 ATP + 0.00504062 Calcium + 0.00504062 Chloride + 0.000557809 Coenzyme A + 9.68419e-05 Co2+ + 0.129292 CTP + 0.000686609 Cu2+ + 0.0886878 L-Cysteine + 0.0253397 DATP + 0.0261638 DCTP + 0.0261638 DGTP + 0.0253397 DTTP + 0.000215957 Flavin adenine dinucleotide oxidized + 0.00650293 Fe2+ + 0.00756142 Fe3+ + 0.254849 L-Glutamine + 0.254849 L-Glutamate + 0.59329 Glycine + 0.208303 GTP + 47.0666 H2O + 0.0917461 L-Histidine + 0.281354 L-Isoleucine + 0.189029 Potassium + 0.436303 L-Leucine + 0.332324 L-Lysine + 0.148832 L-Methionine + 0.00840103 Magnesium + 0.000215957 5,10-Methylenetetrahydrofolate + 0.000669178 Mn2+ + 9.68419e-05 Menaquinol 8 + 0.00177318 Nicotinamide adenine dinucleotide + 0.000432883 Nicotinamide adenine dinucleotide phosphate + 0.179414 L-Phenylalanine + 0.214074 L-Proline + 0.000215957 Pyridoxal 5'-phosphate + 0.000215957 Riboflavin + 0.208977 L-Serine + 0.004201 Sulfate + 0.000215957 5,6,7,8-Tetrahydrofolate + 0.000215957 Thiamine diphosphate + 0.245675 L-Threonine + 0.0550478 L-Tryptophan + 0.133541 L-Tyrosine + 0.0968419 Undecaprenyl-diphospho-N-acetylmuramoyl-(N-acetylglucosamine)-L-ala-D-glu-meso-2,6-diaminopimeloyl-D-ala-D-ala + 0.139553 UTP + 0.409798 L-Valine + 0.000330231 Zinc => 52.2462 ADP + 52.2462 H+ + 52.242 Phosphate + 0.749462 Diphosphate